Biosynthesis of cofactors - Candidatus Purcelliella pentastirinorum
KEGG pathway ppet01240
Organism: Candidatus Purcelliella pentastirinorum (Prokaryotes > Bacteria > Enterobacteria > Purcelliella)
Genes are placed on KEGG's reference pathway by orthology. The organism may not use every step.
Class: Pathway map

## Pyrimidine ribonucleotide biosynthesis, UMP => UDP/UTP,CDP/CTP (module M00052, complete in this genome)
Step 1: UMP <=> UDP. ATP + UMP <=> ADP + UDP (R00158, EC 2.7.4.22). Catalysed by uridylate kinase: C9I82_121.
Step 2: UDP <=> UTP. ATP + UDP <=> ADP + UTP (R00156, EC 2.7.4.6). Catalysed by nucleoside-diphosphate kinase: C9I82_318.
Step 3: UTP => CTP. ATP + UTP + Ammonia <=> ADP + Orthophosphate + CTP (R00571, EC 6.3.4.2). Catalysed by CTP synthase: C9I82_082. Alternatively: ATP + UTP + L-Glutamine + H2O <=> ADP + Orthophosphate + CTP + L-Glutamate (R00573, EC 6.3.4.2). Catalysed by CTP synthase: C9I82_082.
Step 4: CTP <=> CDP. ATP + CDP <=> ADP + CTP (R00570, EC 2.7.4.6). Catalysed by nucleoside-diphosphate kinase: C9I82_318.

## Adenine ribonucleotide biosynthesis, IMP => ADP,ATP (module M00049, complete in this genome)
Step 1: IMP => N6-(1,2-Dicarboxyethyl)-AMP. GTP + IMP + L-Aspartate <=> GDP + Orthophosphate + N6-(1,2-Dicarboxyethyl)-AMP (R01135, EC 6.3.4.4). Catalysed by adenylosuccinate synthase: C9I82_174.
Step 2: N6-(1,2-Dicarboxyethyl)-AMP => AMP. N6-(1,2-Dicarboxyethyl)-AMP <=> Fumarate + AMP (R01083, EC 4.3.2.2). Catalysed by adenylosuccinate lyase: C9I82_249.
Step 3: AMP => ADP. ATP + AMP <=> 2 ADP (R00127, EC 2.7.4.3). Catalysed by adenylate kinase: C9I82_016.
Step 4: ADP => ATP. ATP + NDP <=> ADP + Nucleoside triphosphate (R00331, EC 2.7.4.6). Catalysed by nucleoside-diphosphate kinase: C9I82_318.

## Lipoic acid biosynthesis, plants and bacteria, octanoyl-ACP => dihydrolipoyl-E2/H (module M00881, complete in this genome)
Step 1: Octanoyl-[acp] => [Lipoyl-carrier protein E2]-N6-octanoyl-L-lysine. Octanoyl-[acp] + Lipoyl-carrier protein E2 <=> [Lipoyl-carrier protein E2]-N6-octanoyl-L-lysine + Acyl-carrier protein (R12427, EC 2.3.1.181). Catalysed by lipoyl(octanoyl) transferase: C9I82_036.
Step 2: [Lipoyl-carrier protein E2]-N6-octanoyl-L-lysine => Enzyme N6-(dihydrolipoyl)lysine. [Lipoyl-carrier protein E2]-N6-octanoyl-L-lysine + [Fe-S] cluster scaffold protein carrying a [4Fe-4S]2+ cluster + 2 S-Adenosyl-L-methionine + 2 Reduced [2Fe-2S] ferredoxin + 8 H+ <=> Enzyme N6-(dihydrolipoyl)lysine + [Fe-S] cluster scaffold protein + 2 Hydrogen sulfide + 4 Fe2+ + 2 L-Methionine + 2 5'-Deoxyadenosine + 2 Oxidized [2Fe-2S] ferredoxin (R12423, EC 2.8.1.8). Catalysed by lipoyl synthase: C9I82_035.
Step 3: From the substrate of step 1: Octanoyl-[acp] => [Glycine cleavage system H]-N6-octanoyl-L-lysine. Octanoyl-[acp] + Glycine cleavage system H <=> [Glycine cleavage system H]-N6-octanoyl-L-lysine + Acyl-carrier protein (R12428, EC 2.3.1.181). Catalysed by lipoyl(octanoyl) transferase: C9I82_036.
Step 4: [Glycine cleavage system H]-N6-octanoyl-L-lysine => Dihydrolipoylprotein. [Glycine cleavage system H]-N6-octanoyl-L-lysine + [Fe-S] cluster scaffold protein carrying a [4Fe-4S]2+ cluster + 2 S-Adenosyl-L-methionine + 2 Reduced [2Fe-2S] ferredoxin + 8 H+ <=> Dihydrolipoylprotein + [Fe-S] cluster scaffold protein + 2 Hydrogen sulfide + 4 Fe2+ + 2 L-Methionine + 2 5'-Deoxyadenosine + 2 Oxidized [2Fe-2S] ferredoxin (R12424, EC 2.8.1.8). Catalysed by lipoyl synthase: C9I82_035.

## Riboflavin biosynthesis, plants and bacteria, GTP => riboflavin/FMN/FAD (module M00125, partly present)
Step 1: GTP => 2,5-Diamino-6-(5-phospho-D-ribosylamino)pyrimidin-4(3H)-one. GTP + 4 H2O <=> Formate + 2,5-Diamino-6-(5-phospho-D-ribosylamino)pyrimidin-4(3H)-one + 2 Orthophosphate (R00425, EC 3.5.4.25). Catalysed by GTP cyclohydrolase II: C9I82_370.
Step 2: 2,5-Diamino-6-(5-phospho-D-ribosylamino)pyrimidin-4(3H)-one => 5-Amino-6-(5'-phosphoribosylamino)uracil. 2,5-Diamino-6-(5-phospho-D-ribosylamino)pyrimidin-4(3H)-one + H2O <=> 5-Amino-6-(5'-phosphoribosylamino)uracil + Ammonia (R03459, EC 3.5.4.26). Catalysed by diaminohydroxyphosphoribosylaminopyrimidine deaminase / 5-amino-6-(5-phosphoribosylamino)uracil reductase: C9I82_001.
Step 3: 5-Amino-6-(5'-phosphoribosylamino)uracil => 5-Amino-6-(5'-phospho-D-ribitylamino)uracil. 5-Amino-6-(5'-phospho-D-ribitylamino)uracil + NADP+ <=> 5-Amino-6-(5'-phosphoribosylamino)uracil + NADPH + H+ (R03458, EC 1.1.1.193). Catalysed by diaminohydroxyphosphoribosylaminopyrimidine deaminase / 5-amino-6-(5-phosphoribosylamino)uracil reductase: C9I82_001.
Step 4: 5-Amino-6-(5'-phospho-D-ribitylamino)uracil => 5-Amino-6-(1-D-ribitylamino)uracil. Reaction R07280. No gene is listed for this step.
Step 5: New starting compound: D-Ribulose 5-phosphate => L-3,4-Dihydroxybutan-2-one 4-phosphate. D-Ribulose 5-phosphate <=> L-3,4-Dihydroxybutan-2-one 4-phosphate + Formate (R07281, EC 4.1.99.12). Catalysed by 3,4-dihydroxy 2-butanone 4-phosphate synthase: C9I82_238.
Step 6: 5-Amino-6-(1-D-ribitylamino)uracil + L-3,4-Dihydroxybutan-2-one 4-phosphate => 6,7-Dimethyl-8-(D-ribityl)lumazine. 5-Amino-6-(1-D-ribitylamino)uracil + L-3,4-Dihydroxybutan-2-one 4-phosphate <=> 6,7-Dimethyl-8-(D-ribityl)lumazine + 2 H2O + Orthophosphate (R04457, EC 2.5.1.78). Catalysed by 6,7-dimethyl-8-ribityllumazine synthase: C9I82_463.
Step 7: 6,7-Dimethyl-8-(D-ribityl)lumazine => Riboflavin. 2 6,7-Dimethyl-8-(D-ribityl)lumazine <=> Riboflavin + 5-Amino-6-(1-D-ribitylamino)uracil (R00066, EC 2.5.1.9). Catalysed by riboflavin synthase: C9I82_049.
Step 8: Riboflavin => FMN. ATP + Riboflavin <=> ADP + FMN (R00549, EC 2.7.1.26). Catalysed by riboflavin kinase / FMN adenylyltransferase: C9I82_087.
Step 9: FMN => FAD. ATP + FMN <=> Diphosphate + FAD (R00161, EC 2.7.7.2). Catalysed by riboflavin kinase / FMN adenylyltransferase: C9I82_087.

## Pimeloyl-ACP biosynthesis, BioC-BioH pathway, malonyl-ACP => pimeloyl-ACP (module M00572, partly present)
Step 1: Malonyl-[acyl-carrier protein] => Malonyl-[acp] methyl ester. Reaction R09543. No gene is listed for this step.
Step 2: Malonyl-[acp] methyl ester => 3-Ketoglutaryl-[acp] methyl ester. Malonyl-[acp] methyl ester + Malonyl-[acyl-carrier protein] <=> 3-Ketoglutaryl-[acp] methyl ester + CO2 + Acyl-carrier protein (R10115, EC 2.3.1.179, 2.3.1.41). Catalysed by 3-oxoacyl-[acyl-carrier-protein] synthase I: C9I82_302; 3-oxoacyl-[acyl-carrier-protein] synthase II: C9I82_144.
Step 3: 3-Ketoglutaryl-[acp] methyl ester => 3-Hydroxyglutaryl-[acp] methyl ester. 3-Ketoglutaryl-[acp] methyl ester + NADPH + H+ <=> 3-Hydroxyglutaryl-[acp] methyl ester + NADP+ (R10116, EC 1.1.1.100). Catalysed by 3-oxoacyl-[acyl-carrier protein] reductase: C9I82_142.
Step 4: 3-Hydroxyglutaryl-[acp] methyl ester => Enoylglutaryl-[acp] methyl ester. 3-Hydroxyglutaryl-[acp] methyl ester <=> Enoylglutaryl-[acp] methyl ester + H2O (R10117, EC 4.2.1.59). Catalysed by 3-hydroxyacyl-[acyl-carrier-protein] dehydratase: C9I82_066.
Step 5: Enoylglutaryl-[acp] methyl ester => Glutaryl-[acp] methyl ester. Enoylglutaryl-[acp] methyl ester + NADPH + H+ <=> Glutaryl-[acp] methyl ester + NADP+ (R10118, EC 1.3.1.10). Catalysed by enoyl-[acyl-carrier protein] reductase I: C9I82_362.
Step 6: Glutaryl-[acp] methyl ester => 3-Ketopimeloyl-[acp] methyl ester. Glutaryl-[acp] methyl ester + Malonyl-[acyl-carrier protein] <=> 3-Ketopimeloyl-[acp] methyl ester + CO2 + Acyl-carrier protein (R10119, EC 2.3.1.179, 2.3.1.41). Catalysed by 3-oxoacyl-[acyl-carrier-protein] synthase I: C9I82_302; 3-oxoacyl-[acyl-carrier-protein] synthase II: C9I82_144.
Step 7: 3-Ketopimeloyl-[acp] methyl ester => 3-Hydroxypimeloyl-[acp] methyl ester. 3-Ketopimeloyl-[acp] methyl ester + NADPH + H+ <=> 3-Hydroxypimeloyl-[acp] methyl ester + NADP+ (R10120, EC 1.1.1.100). Catalysed by 3-oxoacyl-[acyl-carrier protein] reductase: C9I82_142.
Step 8: 3-Hydroxypimeloyl-[acp] methyl ester => Enoylpimeloyl-[acp] methyl ester. 3-Hydroxypimeloyl-[acp] methyl ester <=> Enoylpimeloyl-[acp] methyl ester + H2O (R10121, EC 4.2.1.59). Catalysed by 3-hydroxyacyl-[acyl-carrier-protein] dehydratase: C9I82_066.
Step 9: Enoylpimeloyl-[acp] methyl ester => Pimeloyl-[acyl-carrier protein] methyl ester. Enoylpimeloyl-[acp] methyl ester + NADPH + H+ <=> Pimeloyl-[acyl-carrier protein] methyl ester + NADP+ (R10122, EC 1.3.1.10). Catalysed by enoyl-[acyl-carrier protein] reductase I: C9I82_362.
Step 10: Pimeloyl-[acyl-carrier protein] methyl ester => Pimeloyl-[acyl-carrier protein]. Reaction R09725. No gene is listed for this step.

## Siroheme biosynthesis, glutamyl-tRNA => siroheme (module M00846, partly present)
Step 1: L-Glutamyl-tRNA(Glu) => (S)-4-Amino-5-oxopentanoate. Reaction R04109. No gene is listed for this step.
Step 2: (S)-4-Amino-5-oxopentanoate => 5-Aminolevulinate. Reaction R02272. No gene is listed for this step.
Step 3: 5-Aminolevulinate => Porphobilinogen. Reaction R00036. No gene is listed for this step.
Step 4: Porphobilinogen => Hydroxymethylbilane. 4 Porphobilinogen + H2O <=> Hydroxymethylbilane + 4 Ammonia (R00084, EC 2.5.1.61). Catalysed by hydroxymethylbilane synthase: C9I82_314.
Step 5: Hydroxymethylbilane => Uroporphyrinogen III. Hydroxymethylbilane <=> Uroporphyrinogen III + H2O (R03165, EC 4.2.1.75). Catalysed by uroporphyrinogen-III synthase: C9I82_313.
Step 6: Uroporphyrinogen III => Precorrin 2. 2 S-Adenosyl-L-methionine + Uroporphyrinogen III <=> 2 S-Adenosyl-L-homocysteine + Precorrin 2 (R03194, EC 2.1.1.107). Catalysed by uroporphyrin-III C-methyltransferase / precorrin-2 dehydrogenase / sirohydrochlorin ferrochelatase: C9I82_060.
Step 7: Precorrin 2 => Sirohydrochlorin. Precorrin 2 + NAD+ <=> Sirohydrochlorin + NADH + H+ (R03947, EC 1.3.1.76). Catalysed by uroporphyrin-III C-methyltransferase / precorrin-2 dehydrogenase / sirohydrochlorin ferrochelatase: C9I82_060.
Step 8: Sirohydrochlorin => Siroheme. Siroheme + 2 H+ <=> Fe2+ + Sirohydrochlorin (R02864, EC 4.99.1.4). Catalysed by uroporphyrin-III C-methyltransferase / precorrin-2 dehydrogenase / sirohydrochlorin ferrochelatase: C9I82_060.

## C1-unit interconversion, prokaryotes (module M00140, partly present)
Step 1: Tetrahydrofolate => 5,10-Methylenetetrahydrofolate. 5,10-Methylenetetrahydrofolate + Glycine + H2O <=> Tetrahydrofolate + L-Serine (R00945, EC 2.1.2.1). Catalysed by glycine hydroxymethyltransferase: C9I82_109.
Step 2: 5,10-Methylenetetrahydrofolate <=> 5,10-Methenyltetrahydrofolate. 5,10-Methylenetetrahydrofolate + NADP+ <=> 5,10-Methenyltetrahydrofolate + NADPH (R01220, EC 1.5.1.5). Catalysed by methylenetetrahydrofolate dehydrogenase (NADP+) / methenyltetrahydrofolate cyclohydrolase: C9I82_300.
Step 3: 5,10-Methenyltetrahydrofolate <=> 10-Formyltetrahydrofolate. 5,10-Methenyltetrahydrofolate + H2O <=> 10-Formyltetrahydrofolate + H+ (R01655, EC 3.5.4.9). Catalysed by methylenetetrahydrofolate dehydrogenase (NADP+) / methenyltetrahydrofolate cyclohydrolase: C9I82_300.
Step 4: 10-Formyltetrahydrofolate => Tetrahydrofolate. Reaction R00943. No gene is listed for this step.

## Further reactions
* L-Glutamate => L-Glutamyl-tRNA(Glu). tRNA(Glu) + L-Glutamate + ATP <=> L-Glutamyl-tRNA(Glu) + Diphosphate + AMP (R05578, EC 6.1.1.17). Catalysed by glutamyl-tRNA synthetase: C9I82_182.
* Dihydrofolate <=> Tetrahydrofolate. Tetrahydrofolate + NAD+ <=> Dihydrofolate + NADH + H+ (R00936, EC 1.5.1.3). Catalysed by dihydrofolate reductase: C9I82_108.
* Dihydrofolate <=> Tetrahydrofolate. Tetrahydrofolate + NADP+ <=> Dihydrofolate + NADPH + H+ (R00939, EC 1.5.1.3). Catalysed by dihydrofolate reductase: C9I82_108.
* Orotate + 5-Phospho-alpha-D-ribose 1-diphosphate => Orotidine 5'-phosphate. Orotidine 5'-phosphate + Diphosphate <=> Orotate + 5-Phospho-alpha-D-ribose 1-diphosphate (R01870, EC 2.4.2.10). Catalysed by orotate phosphoribosyltransferase: C9I82_354.
* Orotidine 5'-phosphate => UMP. Orotidine 5'-phosphate <=> UMP + CO2 (R00965, EC 4.1.1.23). Catalysed by orotidine-5'-phosphate decarboxylase: C9I82_452.
* Dethiobiotin => Biotin. Dethiobiotin + Sulfur donor + 2 S-Adenosyl-L-methionine + 2 e- + 2 H+ <=> Biotin + 2 L-Methionine + 2 5'-Deoxyadenosine (R01078, EC 2.8.1.6). Catalysed by biotin synthase: C9I82_303.
* Heme => Heme O. Heme + H2O + trans,trans-Farnesyl diphosphate <=> Heme O + Diphosphate (R07411, EC 2.5.1.141). Catalysed by heme o synthase: C9I82_459.
* Dihydrofolate <=> Folate. Dihydrofolate + NAD+ <=> Folate + NADH + H+ (R02235, EC 1.5.1.3). Catalysed by dihydrofolate reductase: C9I82_108.
* Folate => Tetrahydrofolate. Tetrahydrofolate + 2 NAD+ <=> Folate + 2 NADH + 2 H+ (R00937, EC 1.5.1.3). Catalysed by dihydrofolate reductase: C9I82_108.
* Folate => Tetrahydrofolate. Tetrahydrofolate + 2 NADP+ <=> Folate + 2 NADPH + 2 H+ (R00940, EC 1.5.1.3). Catalysed by dihydrofolate reductase: C9I82_108.
* Dihydrofolate <=> Folate. Dihydrofolate + NADP+ <=> Folate + NADPH + H+ (R02236, EC 1.5.1.3). Catalysed by dihydrofolate reductase: C9I82_108.
* Enzyme N6-(dihydrolipoyl)lysine <=> Enzyme N6-(lipoyl)lysine. Enzyme N6-(dihydrolipoyl)lysine + NAD+ <=> Enzyme N6-(lipoyl)lysine + NADH + H+ (R07618, EC 1.8.1.4). Catalysed by dihydrolipoyl dehydrogenase: C9I82_254.
* L-Methionine => S-Adenosyl-L-methionine. Orthophosphate + Diphosphate + S-Adenosyl-L-methionine <=> ATP + L-Methionine + H2O (R00177, EC 2.5.1.6). Catalysed by S-adenosylmethionine synthetase: C9I82_027.
* 7,8-Dihydrobiopterin => Tetrahydrobiopterin. Tetrahydrobiopterin + NADP+ <=> 7,8-Dihydrobiopterin + NADPH + H+ (R11765, EC 1.5.1.3). Catalysed by dihydrofolate reductase: C9I82_108.

## Modules complete in this genome
* Adenine ribonucleotide biosynthesis, IMP => ADP,ATP (M00049)
* Pyrimidine ribonucleotide biosynthesis, UMP => UDP/UTP,CDP/CTP (M00052)
* Lipoic acid biosynthesis, plants and bacteria, octanoyl-ACP => dihydrolipoyl-E2/H (M00881)
